Clostridium_thermocellum_DSM_1313_SEED_model (marcelo-nd/bacarena_DF): Peptidoglycan biosynthesis
Organism: Acetivibrio thermocellus DSM 1313
7 reactions and 5 genes.
The model file names no subsystems; reactions are grouped by the subsystem or pathway that their identifiers have in BiGG, VMH, KEGG or MetaCyc, so a group may be only a fragment of its pathway.

- ATP + L-Lysine + UDP-N-acetylmuramoyl-L-alanyl-D-glutamate ⇌ ADP + Phosphate + H+ + UDP-N-acetylmuramoyl-L-alanyl-D-glutamyl-L-lysine in the cytosol_0. UDP N acetylmuramoyl L alanyl D glutamate L lysine gamma ligase ADP forming (EC 6.3.2.7), encoded by fig|637887.3.peg.1064.
- H2O + Bactoprenyl diphosphate → Phosphate + 2 H+ + Undecaprenylphosphate in the cytosol_0. Undecaprenyl-diphosphate phosphohydrolase (EC 3.6.1.27), encoded by fig|637887.3.peg.3258.
- Undecaprenylphosphate + UDPMurAc(oyl-L-Ala-D-gamma-Glu-L-Lys-D-Ala-D-Ala) ⇌ UMP + MurAc(oyl-L-Ala-D-gamma-Glu-L-Lys-D-Ala-D-Ala)-diphospho- undecaprenol in the cytosol_0. UDPMurAcoyl L Ala D gamma Glu L Lys D Ala D Ala undecaprenyl phosphate phospho N acetylmuramoyl pentapeptide transferase (EC 2.7.8.13), encoded by fig|637887.3.peg.1358.
- Undecaprenylphosphate + UDP-N-acetylmuramoyl-L-alanyl-D-glutamyl-6-carboxy-L-lysyl-D-alanyl- D-alanine ⇌ UMP + Undecaprenyl-diphospho-N-acetylmuramoyl-L-alanyl-D-glutamyl-meso-2-6-diaminopimeloyl-D-alanyl-D-alanine in the cytosol_0. UDP N acetylmuramoyl L alanyl gamma D glutamyl meso 2 6 diaminopimeloyl D alanyl D alanine undecaprenyl phosphate phospho N acetylmuramoyl pentapeptide transferase (EC 2.7.8.13), encoded by fig|637887.3.peg.1358.
- UDP-N-acetylglucosamine + Undecaprenyl-diphospho-N-acetylmuramoyl-L-alanyl-D-glutamyl-meso-2-6-diaminopimeloyl-D-alanyl-D-alanine ⇌ UDP + Undecaprenyl-diphospho-N-acetylmuramoyl--N-acetylglucosamine-L-ala-D-glu-meso-2-6-diaminopimeloyl-D-ala-D-ala in the cytosol_0. UDP N acetyl D glucosamine undecaprenyl diphospho N acetylmuramoyl L alanyl gamma D glutamyl meso 2 6 diaminopimeloyl D alanyl D alanine 4 beta N acetylglucosaminlytransferase (EC 2.4.1.227), encoded by fig|637887.3.peg.1360.
- UDP-N-acetylglucosamine + MurAc(oyl-L-Ala-D-gamma-Glu-L-Lys-D-Ala-D-Ala)-diphospho- undecaprenol ⇌ UDP + Undecaprenyl-diphospho-N-acetylmuramoyl-(N-acetylglucosamine)-L-alanyl-gamma-D-glutamyl-L-lysyl-D-alanyl-D-alanine in the cytosol_0. UDP N acetyl D glucosamine N acetyl alpha D muramyloyl L Ala gamma D Glu L Lys D Ala D Ala diphosphoundecaprenol 4 beta N acetylglucosaminlytransferase (EC 2.4.1.227), encoded by fig|637887.3.peg.1360.
- ATP + NH3 + Undecaprenyl-diphospho-N-acetylmuramoyl-(N-acetylglucosamine)-L-alanyl-gamma-D-glutamyl-L-lysyl-D-alanyl-D-alanine → ADP + Phosphate + H+ + Undecaprenyl-diphospho-N-acetylmuramoyl-(N-acetylglucosamine)-L-alanyl-D-isoglutaminyl-L-lysyl-D-alanyl-D-alanine in the cytosol_0. Undecaprenyl diphospho N acetylmuramoyl N acetylglucosamine L alanyl gamma D glutamyl L lysyl D alanyl D alanine ammonia ligase ADP forming (EC 6.3.5.-), encoded by fig|637887.3.peg.2213.